One subsystem of Path2Models BMID000000141558, a genome-scale metabolic model of Neisseria lactamica (strain 020-06): 32 reactions and 38 genes.
The model assigns no subsystems; reactions are grouped by the KEGG pathway of their KEGG reaction, so a group may be only a fragment of its pathway. Arrows are two-way because the pipeline did not curate directions.

- ATP + L-aspartate(1-) ⇌ 4-phosphonato-L-aspartic acid(2-) + ADP in the intracellular. ATP:L-aspartate 4-phosphotransferase (EC 2.7.2.4), encoded by NLA_7800 or MetaCyc_GJ91_815_MONOMER.
- H(+) + 4-phosphonato-L-aspartic acid(2-) + NADPH ⇌ L-aspartate 4-semialdehyde + NADP(+) + phosphate in the intracellular. L-Aspartate-4-semialdehyde:NADP+ oxidoreductase (phosphorylating) (EC 1.2.1.11), encoded by NLA_2430 or MetaCyc_GJ91_252_MONOMER.
- H(+) + NADH(2-) + L-aspartate 4-semialdehyde ⇌ L-homoserine zwitterion + NAD(+) in the intracellular. L-Homoserine:NAD+ oxidoreductase (EC 1.1.1.3), encoded by NLA_10340.
- H(+) + L-aspartate 4-semialdehyde + NADPH ⇌ L-homoserine zwitterion + NADP(+) in the intracellular. L-homoserine:NADP+ oxidoreductase (EC 1.1.1.3), encoded by NLA_10340 or MetaCyc_GJ91_1065_MONOMER.
- CoA + O-acetyl-L-homoserine zwitterion ⇌ acetyl-CoA(4-) + L-homoserine zwitterion in the intracellular. Acetyl-CoA:L-homoserine O-acetyltransferase (EC 2.3.1.31), encoded by NLA_13210 or MetaCyc_GJ91_1348_MONOMER.
- CoA + O-acetyl-L-serine zwitterion ⇌ acetyl-CoA(4-) + L-serine in the intracellular. acetyl-CoA:L-serine O-acetyltransferase (EC 2.3.1.30), encoded by NLA_16740 or MetaCyc_GJ91_1700_MONOMER.
- 2-aminoacrylic acid + H2O ⇌ L-serine in the intracellular. L-Serine hydro-lyase (EC 4.3.1.17), encoded by NLA_1730.
- adenine + 5-S-methyl-5-thio-alpha-D-ribofuranose ⇌ 5'-S-methyl-5'-thioadenosine + H2O in the intracellular. Methylthioadenosine methylthioribohydrolase (EC 3.2.2.16, 3.2.2.9), encoded by NLA_14630 or MetaCyc_GJ91_1492_MONOMER.
- H(+) + spermidine(3+) + 5'-S-methyl-5'-thioadenosine ⇌ putrescine + S-adenosylmethioninaminium in the intracellular. S-adenosylmethioninamine:putrescine 3-aminopropyltransferase (EC 2.5.1.16), encoded by NLA_13720.
- H(+) + 5'-S-methyl-5'-thioadenosine + spermine(4+) ⇌ spermidine(3+) + S-adenosylmethioninaminium in the intracellular. S-adenosylmethioninamine:spermidine 3-aminopropyltransferase (EC 2.5.1.16, 2.5.1.22), encoded by NLA_13720.
- H2O + L-cystathionine dizwitterion ⇌ homocysteine zwitterion + NH4(+) + pyruvate in the intracellular. L-cystathionine L-homocysteine-lyase (deaminating; pyruvate-forming) (EC 4.4.1.8), encoded by NLA_14270.
- O-succinyl-L-homoserinate(1-) + hydrogen sulfide ⇌ homocysteine zwitterion + succinate(2-) in the intracellular. O4-succinyl-L-homoserine:hydrogen sulfide S-(3-amino-3-carboxypropyl)transferase (EC 2.5.1.-, 2.5.1.48, 4.2.99.9), encoded by NLA_6780.
- homocysteine zwitterion + 5-methyltetrahydropteroyltri-L-glutamate(4-) ⇌ tetrahydropteroyltri-L-glutamate(4-) + L-methionine zwitterion in the intracellular. 5-Methyltetrahydropteroyltri-L-glutamate:L-homocysteine S-methyltransferase (EC 2.1.1.14), encoded by NLA_13150 or MetaCyc_GJ91_1343_MONOMER.
- 4-methylthio-2-oxobutanoate + L-glutamate ⇌ 2-oxoglutarate + L-methionine zwitterion in the intracellular. R07396 (EC 2.6.1.2, 2.6.1.42, 2.6.1.5, 2.6.1.57, 2.6.1.6, 2.6.1.73), encoded by NLA_6040.
- 2-oxoglutarate + L-cysteate(1-) ⇌ 3-sulfonatopyruvate(2-) + L-glutamate in the intracellular. L-cysteate:2-oxoglutarate aminotransferase (EC 2.6.1.1), encoded by NLA_17000 or MetaCyc_GJ91_1726_MONOMER.
- 2-oxoglutarate + 3-sulfino-L-alanine ⇌ 3-sulfinyl-pyruvate + L-glutamate in the intracellular. 3-sulfino-L-alanine:2-oxoglutarate aminotransferase (EC 2.6.1.-, 2.6.1.1), encoded by NLA_17000.
- 2-oxoglutarate + L-cysteine zwitterion ⇌ 3-mercaptopyruvate + L-glutamate in the intracellular. L-Cysteine:2-oxoglutarate aminotransferase (EC 2.6.1.1, 2.6.1.3), encoded by NLA_17000.
- 2-oxoglutarate + L-cysteine zwitterion ⇌ 3-mercaptopyruvate + glutamate(1-) in the intracellular. L-cysteine:2-oxoglutarate aminotransferase (EC 2.6.1.1), encoded by NLA_17000.
- H2O + ATP + L-methionine zwitterion ⇌ diphosphate(3-) + S-adenosyl-L-methionine + phosphate in the intracellular. ATP:L-methionine S-adenosyltransferase (EC 2.5.1.6), encoded by NLA_17360 or MetaCyc_GJ91_1763_MONOMER.
- H(+) + a DNA 5-methylcytosine + S-adenosyl-L-homocysteine ⇌ DNA-Cytosines + S-adenosyl-L-methionine in the intracellular. S-Adenosyl-L-methionine:DNA (cytosine-5-)-methyltransferase (EC 2.1.1.37), encoded by NLA_10840 or NLA_12990 or NLA_14100 or NLA_15070 or NLA_1720 or NLA_19510 or NLA_6870 or MetaCyc_GJ91_182_MONOMER or MetaCyc_GJ91_1327_MONOMER.
- H(+) + S-adenosyl-L-homocysteine + L-methionine zwitterion ⇌ homocysteine zwitterion + S-adenosyl-L-methionine in the intracellular. S-Adenosyl-L-methionine:L-homocysteine S-methyltransferase (EC 2.1.1.-, 2.1.1.10), encoded by NLA_13150.
- homocysteine zwitterion + (S)-4,5-dihydroxypentane-2,3-dione ⇌ S-(5-deoxy-D-ribos-5-yl)-L-homocysteine zwitterion in the intracellular. S-(5-deoxy-D-ribos-5-yl)-L-homocysteine homocysteine-lyase [(4S)-4,5-dihydroxypentan-2,3-dione-forming] (EC 4.4.1.21), encoded by NLA_19220 or MetaCyc_GJ91_1946_MONOMER.
- adenine + S-(5-deoxy-D-ribos-5-yl)-L-homocysteine zwitterion ⇌ S-adenosyl-L-homocysteine + H2O in the intracellular. S-Adenosyl-L-homocysteine homocysteinylribohydrolase (EC 3.2.2.9), encoded by NLA_14630 or MetaCyc_GJ91_1492_MONOMER.
- L-methionine zwitterion + (6S)-5,6,7,8-tetrahydrofolate ⇌ homocysteine zwitterion + 5-methyltetrahydrofolate(2-) in the intracellular. 5-Methyltetrahydrofolate:L-homocysteine S-methyltransferase (EC 2.1.1.13, 2.1.1.14), encoded by NLA_13150.
- homocysteine zwitterion + betaine ⇌ N,N-dimethylglycine zwitterion + L-methionine zwitterion in the intracellular. Trimethylaminoacetate:L-homosysteine S-methyltransferase (EC 2.1.1.5), encoded by NLA_13150.
- H2O + dioxygen + L-methionine zwitterion ⇌ NH4(+) + hydrogen peroxide + 4-methylthio-2-oxobutanoate in the intracellular. L-Methionine:oxygen oxidoreductase (deaminating) (EC 1.4.3.2), encoded by NLA_6040.
- H2O + L-cystine zwitterion ⇌ NH4(+) + pyruvate + 3-disulfanyl-L-alanine zwitterion in the intracellular. L-Cystine L-Cysteine-lyase (deaminating) (EC 4.4.1.1, 4.4.1.8), encoded by NLA_14270.
- H2O + L-cysteine zwitterion ⇌ H(+) + NH4(+) + pyruvate + hydrogen sulfide in the intracellular. L-Cysteine hydrogen-sulfide-lyase (deaminating; pyruvate-forming) (EC 4.1.99.1, 4.4.1.1, 4.4.1.8), encoded by NLA_14270.
- acetate + L-cysteine zwitterion ⇌ O-acetyl-L-serine zwitterion + hydrogen sulfide in the intracellular. O3-acetyl-L-serine:hydrogen-sulfide 2-amino-2-carboxyethyltransferase (EC 2.5.1.47, 2.5.1.49, 2.5.1.65, 4.2.99.8), encoded by NLA_14670 or MetaCyc_GJ91_1496_MONOMER.
- H(+) + S-sulfo-L-cysteine + acetate ⇌ trioxidosulfanidosulfate(1-) + O-acetyl-L-serine zwitterion in the intracellular. O3-Acetyl-L-serine acetate-lyase (adding hydrogen sulfide) (EC 2.5.1.47, 2.5.1.48), encoded by MetaCyc_GJ91_1496_MONOMER.
- O-acetyl-L-homoserine zwitterion + hydrogen sulfide ⇌ homocysteine zwitterion + acetate in the intracellular. O-acetyl-L-homoserine:hydrogen sulfide S-(3-amino-3-carboxypropyl)transferase (EC 2.5.1.49, 4.2.99.10, 4.2.99.8), encoded by MetaCyc_GJ91_707_MONOMER.
- H2O + N-formyl-L-methioninate ⇌ formate + L-methionine zwitterion in the intracellular. N-Formyl-L-methionine amidohydrolase (EC 3.5.1.31), encoded by MetaCyc_GJ91_54_MONOMER.

Genes: NLA_7800, MetaCyc_GJ91_815_MONOMER, NLA_2430, MetaCyc_GJ91_252_MONOMER, NLA_10340, MetaCyc_GJ91_1065_MONOMER, NLA_6780, NLA_6040, NLA_14630, MetaCyc_GJ91_1492_MONOMER, NLA_13720, NLA_14270, NLA_13150, MetaCyc_GJ91_1343_MONOMER, NLA_17360, MetaCyc_GJ91_1763_MONOMER, NLA_10840, NLA_12990, NLA_14100, NLA_15070, NLA_1720, NLA_19510, NLA_6870, MetaCyc_GJ91_182_MONOMER, MetaCyc_GJ91_1327_MONOMER, NLA_19220, MetaCyc_GJ91_1946_MONOMER, NLA_14670, MetaCyc_GJ91_1496_MONOMER, NLA_16740, MetaCyc_GJ91_1700_MONOMER, NLA_1730, NLA_17000, MetaCyc_GJ91_1726_MONOMER, NLA_13210, MetaCyc_GJ91_1348_MONOMER, MetaCyc_GJ91_54_MONOMER, MetaCyc_GJ91_707_MONOMER

Subsystem: Cysteine and methionine metabolism